bsubtilis (hollowjellyfish0405/GEM-Analysis-gapseq-AlphaGEM-Zebrafish): glycolysis V (Pyrococcus)
Organism: an organism or community that the file does not name
21 reactions and 7 genes.

1. 2-phospho-D-glycerate hydro-lyase (phosphoenolpyruvate-forming) (rxn00459_c0), EC 4.2.1.11
   2-Phospho-D-glycerate <=> H2O + Phosphoenolpyruvate  (cytosol)
   Genes: sp_P37869_P37869
   KEGG R00658; MetaNetX MNXR97932

2. ATP:pyruvate 2-O-phosphotransferase (rxn00148_c0), EC 2.7.1.40
   H+ + ADP + Phosphoenolpyruvate => Pyruvate + ATP  (cytosol)
   Genes: sp_P80885_P80885
   KEGG R00200; MetaNetX MNXR103371

3. ATP:pyruvate,water phosphotransferase (rxn00147_c0), EC 2.7.9.2
   H2O + Pyruvate + ATP => Phosphate + 3 H+ + AMP + Phosphoenolpyruvate  (cytosol)
   KEGG R00199; MetaNetX MNXR103140

4. GTP:pyruvate 2-O-phosphotransferase (rxn00304_c0), EC 2.7.1.40
   H+ + Phosphoenolpyruvate + GDP => Pyruvate + GTP  (cytosol)
   Genes: sp_P80885_P80885
   KEGG R00430; MetaNetX MNXR100460

5. CTP:pyruvate 2-O-phosphotransferase (rxn00411_c0), EC 2.7.1.40
   H+ + Phosphoenolpyruvate + CDP => Pyruvate + CTP  (cytosol)
   Genes: sp_P80885_P80885
   KEGG R00572; MetaNetX MNXR103373

6. UTP:pyruvate 2-O-phosphotransferase (rxn00460_c0), EC 2.7.1.40
   H+ + UDP + Phosphoenolpyruvate => Pyruvate + UTP  (cytosol)
   Genes: sp_P80885_P80885
   KEGG R00659; MetaNetX MNXR103372

7. ITP:pyruvate 2-O-phosphotransferase (rxn00517_c0), EC 2.7.1.40
   H+ + Phosphoenolpyruvate + IDP => Pyruvate + ITP  (cytosol)
   Genes: sp_P80885_P80885
   KEGG R00724; MetaNetX MNXR103374

8. dATP:pyruvate 2-O-phosphotransferase (rxn00840_c0), EC 2.7.1.40
   H+ + Phosphoenolpyruvate + dADP => Pyruvate + dATP  (cytosol)
   Genes: sp_P80885_P80885
   KEGG R01138; MetaNetX MNXR97145

9. dGTP:pyruvate 2-O-phosphotransferase (rxn01354_c0), EC 2.7.1.40
   H+ + Phosphoenolpyruvate + dGDP => Pyruvate + dGTP  (cytosol)
   Genes: sp_P80885_P80885
   KEGG R01858; MetaNetX MNXR95613

10. NTP:pyruvate O2-phosphotransferase (rxn01667_c0), EC 2.7.1.40
   H+ + Phosphoenolpyruvate + NDP => Pyruvate + NTP  (cytosol)
   Genes: sp_P80885_P80885
   KEGG R02320; MetaNetX MNXR107441

11. D-glucose-6-phosphate aldose-ketose-isomerase (rxn00558_c0), EC 5.3.1.9
   D-glucose-6-phosphate <=> D-fructose-6-phosphate  (cytosol)
   Genes: sp_P80860_P80860
   KEGG R00771; MetaNetX MNXR106678

12. beta-D-Glucose 6-phosphate ketol-isomerase (rxn02380_c0), EC 5.3.1.9
   beta-D-Glucose 6-phosphate <=> D-fructose-6-phosphate  (cytosol)
   Genes: sp_P80860_P80860

13. D-fructose-1,6-bisphosphate D-glyceraldehyde-3-phosphate-lyase (glycerone-phosphate-forming) (rxn00786_c0), EC 4.1.2.13, 4.1.2.7
   D-fructose-1,6-bisphosphate <=> Glycerone-phosphate + Glyceraldehyde3-phosphate  (cytosol)
   Genes: sp_P13243_P13243 or sp_P42420_P42420
   KEGG R01068; MetaNetX MNXR99459

14. D-glyceraldehyde-3-phosphate aldose-ketose-isomerase (rxn00747_c0), EC 5.3.1.1
   Glyceraldehyde3-phosphate <=> Glycerone-phosphate  (cytosol)
   Genes: sp_P27876_P27876
   KEGG R01015; MetaNetX MNXR104918

15. Sedoheptulose 1,7-bisphosphate D-glyceraldehyde-3-phosphate-lyase (rxn01334_c0), EC 4.1.2.13, 4.1.2.7
   Sedoheptulose 1,7-bisphosphate <=> Glycerone-phosphate + D-Erythrose4-phosphate  (cytosol)
   Genes: sp_P13243_P13243 or sp_P42420_P42420
   KEGG R01829; MetaNetX MNXR99461

16. D-Fructose 1-phosphate D-glyceraldehyde-3-phosphate-lyase (rxn01870_c0), EC 4.1.2.13, 4.1.2.7
   D-fructose-1-phosphate <=> Glycerone-phosphate + D-Glyceraldehyde  (cytosol)
   Genes: sp_P13243_P13243 or sp_P42420_P42420
   KEGG R02568; MetaNetX MNXR99460

17. beta-D-fructose-1,6-bisphosphate D-glyceraldehyde-3-phosphate-lyase (glycerone-phosphate-forming) (rxn15116_c0), EC 4.1.2.13, 4.1.2.7
   1,6-di-O-phosphonato-beta-D-fructofuranose <=> Glycerone-phosphate + Glyceraldehyde3-phosphate  (cytosol)
   Genes: sp_P13243_P13243 or sp_P42420_P42420

18. 2-Phospho-D-glycerate 2,3-phosphomutase (rxn01106_c0), EC 5.4.2.12
   2-Phospho-D-glycerate <=> 3-Phosphoglycerate  (cytosol)
   Genes: sp_P39773_P39773
   KEGG R01518; MetaNetX MNXR102547

19. alpha-D-Glucose 6-phosphate ketol-isomerase (rxn01977_c0), EC 5.3.1.9
   D-glucose-6-phosphate <=> beta-D-Glucose 6-phosphate  (cytosol)
   Genes: sp_P80860_P80860

20. 3-Phospho-D-erythronate hydro-lyase (rxn02936_c0), EC 4.2.1.11
   3-Phospho-D-erythronate <=> H2O + Phosphoenol-4-deoxy-3-tetrulosonate  (cytosol)
   Genes: sp_P37869_P37869
   KEGG R04206; MetaNetX MNXR108733

21. alpha-D-Glucose 6-phosphate ketol-isomerase (rxn15364_c0), EC 5.3.1.9
   6-O-phosphonato-alpha-D-glucopyranose <=> 6-O-phosphonato-beta-D-fructofuranose  (cytosol)
   Genes: sp_P80860_P80860